Cardiolipin Biosynthesis CL(a-13:0/14:0/15:0/i-16:0) (SMP0309286)

Organism: Mus musculus
Category: Metabolite Pathway / Metabolic

Description
Cardiolipin (CL) is an important component of the inner mitochondrial membrane where it constitutes about 20% of the total lipid composition. It is essential for the optimal function of numerous enzymes that are involved in mitochondrial energy metabolism (Wikipedia). Cardiolipin biosynthesis occurs mainly in the mitochondria, but there also exists an alternative synthesis route for CDP-diacylglycerol that takes place in the endoplasmic reticulum. This second route may supplement this pathway. All membrane-localized enzymes are coloured dark green in the image. First, dihydroxyacetone phosphate (or glycerone phosphate) from glycolysis is used by the cytosolic enzyme glycerol-3-phosphate dehydrogenase [NAD(+)] to synthesize sn-glycerol 3-phosphate. Second, the mitochondrial outer membrane enzyme glycerol-3-phosphate acyltransferase esterifies an acyl-group to the sn-1 position of sn-glycerol 3-phosphate to form 1-acyl-sn-glycerol 3-phosphate (lysophosphatidic acid or LPA). Third, the enzyme 1-acyl-sn-glycerol-3-phosphate acyltransferase converts LPA into phosphatidic acid (PA or 1,2-diacyl-sn-glycerol 3-phosphate) by esterifying an acyl-group to the sn-2 position of the glycerol backbone. PA is then transferred to the inner mitochondrial membrane to continue cardiolipin synthesis. Fourth, magnesium-dependent phosphatidate cytidylyltransferase catalyzes the conversion of PA into CDP-diacylglycerol. Fifth, CDP-diacylglycerol--glycerol-3-phosphate 3-phosphatidyltransferase synthesizes phosphatidylglycerophosphate (PGP). Sixth, phosphatidylglycerophosphatase and protein-tyrosine phosphatase dephosphorylates PGP to form phosphatidylglycerol (PG). Last, cardiolipin synthase catalyzes the synthesis of cardiolipin by transferring a phosphatidyl group from a second CDP-diacylglycerol to PG. It requires a divalent metal cation cofactor.

Reactions among these elements
1. Dihydroxyacetone phosphate + NADH => Glycerol 3-phosphate + NAD; catalysed by Glycerol-3-phosphate dehydrogenase [NAD(+)], cytoplasmic (Gpd1)
2. Anteisotridecanoyl-CoA + Glycerol 3-phosphate => Coenzyme A + LysoPA(a-13:0/0:0); catalysed by Glycerol-3-phosphate acyltransferase

Proteins
Glycerol-3-phosphate dehydrogenase [NAD(+)], cytoplasmic (Gpd1, P13707); Glycerol-3-phosphate dehydrogenase [NAD(+)], cytoplasmic (Gpd1, Q5DTS5); 1-Acyl-sn-glycerol-3-phosphate acyltransferase epsilon (Agpat5, Q9D1E8); 1-acyl-sn-glycerol-3-phosphate acyltransferase epsilon (Agpat5, Q8CGN6); Phosphatidate cytidylyltransferase 2 (Cds2, Q99L43); Phosphatidate cytidylyltransferase 2 (Cds2, Q6NSU1); CDP-diacylglycerol--glycerol-3-phosphate 3-phosphatidyltransferase, mitochondrial (Pgs1, Q8BHF7); CDP-diacylglycerol--glycerol-3-phosphate 3-phosphatidyltransferase, mitochondrial (Pgs1, Q8R4R7); Phosphatidylglycerophosphatase and protein-tyrosine phosphatase 1 (Ptpmt1, Q66GT5); Phosphatidylglycerophosphatase and protein-tyrosine phosphatase 1 (Ptpmt1, Q9D622); Glycerol-3-phosphate acyltransferase; Cardiolipin synthase

Genes in the diagram
Gpam, Crls1

Metabolites
Anteisotridecanoyl-CoA; Coenzyme A; Cytidine monophosphate; Cytidine triphosphate; Dihydroxyacetone phosphate; Glycerol 3-phosphate; Hydrogen Ion; LysoPA(a-13:0/0:0); NAD; NADH; PG(16:0/16:0); Phosphate; Pyrophosphate; Tetradecanoyl-CoA ; Water

References
PMID 3027100, PMID 3755721, PMID 3015943, PMID 1721057, PMID 16682971, PMID 16141072